TBhypo3838 (celawson87/reverseEcology): Reactions with no subsystem
Organism: an organism or community that the file does not name
126 reactions and 36 genes.

1. aminopeptidase (rxn12636_c)
   H2O + met-L-ala-L + H+ <=> L-Alanine + L-Methionine  (cytosol)
   Genes: TBhypo3838_CDS_741

2. aminopeptidase (rxn12644_c)
   H2O + ala-L-Thr-L <=> L-Threonine + L-Alanine  (cytosol)
   Genes: TBhypo3838_CDS_741

3. aminopeptidase (rxn12640_c)
   H2O + ala-L-glu-L <=> L-Glutamate + L-Alanine  (cytosol)
   Genes: TBhypo3838_CDS_741

4. aminopeptidase (rxn12634_c)
   H2O + gly-glu-L <=> Glycine + L-Glutamate  (cytosol)
   Genes: TBhypo3838_CDS_741

5. 10-Formyltetrahydrofolate:L-glutamate ligase (ADP-forming) (rxn01210_c), EC 6.3.2.12, 6.3.2.17
   ATP + L-Glutamate + 10-Formyltetrahydrofolate => H+ + Phosphate + ADP + 10-Formyl-THF-L-glutamate  (cytosol)
   Genes: TBhypo3838_CDS_862 and TBhypo3838_CDS_862

6. aminopeptidase (rxn12637_c), EC 3.4.13.18
   gly-asp-L + H2O <=> Glycine + L-Aspartate  (cytosol)
   Genes: TBhypo3838_CDS_741

7. Gly-Cys aminopeptidase (rxn12844_c), EC 3.4.11.2
   H2O + Gly-Cys <=> L-Cysteine + Glycine  (cytosol)
   Genes: TBhypo3838_CDS_741

8. aminopeptidase (rxn12645_c)
   gly-asn-L + H2O <=> Glycine + L-Asparagine  (cytosol)
   Genes: TBhypo3838_CDS_741

9. Gly-Leu aminopeptidase (rxn12845_c), EC 3.4.11.2
   Gly-Leu + H2O <=> Glycine + L-Leucine  (cytosol)
   Genes: TBhypo3838_CDS_741

10. aminopeptidase (rxn12641_c), EC 3.4.13.18
   H2O + L-alanylglycine <=> Glycine + L-Alanine  (cytosol)
   Genes: TBhypo3838_CDS_741

11. aminopeptidase (rxn12646_c), EC 3.4.13.18
   H2O + Gly-Gln <=> Glycine + L-Glutamine  (cytosol)
   Genes: TBhypo3838_CDS_741

12. Gly-Phe aminopeptidase (rxn12846_c), EC 3.4.11.2
   H2O + Gly-Phe <=> L-Phenylalanine + Glycine  (cytosol)
   Genes: TBhypo3838_CDS_741

13. Gly-Try aminopeptidase (rxn12847_c), EC 3.4.11.2
   H2O + Gly-Tyr <=> L-Tyrosine + Glycine  (cytosol)
   Genes: TBhypo3838_CDS_741

14. aminopeptidase (rxn12635_c), EC 3.4.13.18
   H2O + Gly-Met <=> L-Methionine + Glycine  (cytosol)
   Genes: TBhypo3838_CDS_741

15. thiazole phosphate synthesis (rxn09310_c)
   1-deoxy-D-xylulose5-phosphate + L-Cysteine + ATP + L-Tyrosine => L-Alanine + 4-Methyl-5--2-phosphoethyl-thiazole + 4-Hydroxy-benzylalcohol + AMP + H2O + PPi + CO2  (cytosol)
   Genes: TBhypo3838_CDS_528 and unknown gene and TBhypo3838_CDS_806 and unknown genes

16. aminopeptidase (rxn12633_c), EC 3.4.13.18
   H2O + ala-L-asp-L <=> L-Aspartate + L-Alanine  (cytosol)
   Genes: TBhypo3838_CDS_741

17. aminopeptidase (rxn12642_c), EC 3.4.13.18
   H2O + Ala-His <=> L-Histidine + L-Alanine  (cytosol)
   Genes: TBhypo3838_CDS_741

18. aminopeptidase (rxn12639_c), EC 3.4.13.18
   Ala-Gln + H2O <=> L-Glutamine + L-Alanine  (cytosol)
   Genes: TBhypo3838_CDS_741

19. aldehyde dehydrogenase (glyoxylate, NAD) (rxn05734_c)
   Glyoxalate + NAD + H2O <=> NADH + Oxalate + 2 H+  (cytosol)
   Genes: TBhypo3838_CDS_909

20. NCAIR synthetase and NCAIR mutase (rxn05229_c)
   ATP + H2CO3 + AIR => 5'-Phosphoribosyl-4-carboxy-5-aminoimidazole + H+ + Phosphate + ADP  (cytosol)
   Genes: TBhypo3838_CDS_547 and TBhypo3838_CDS_548

21. 3-Oxooctodecanoyl-ACP:malonyl-[acyl-carrier-protein] C-acyltransferase (decarboxylating) (rxn05460_c), EC 2.3.1.0
   Malonyl-acyl-carrierprotein- + H+ + hexadecanoyl-acp => ACP + 3-Oxooctodecanoyl-ACP + CO2  (cytosol)
   Genes: TBhypo3838_CDS_801 and unknown gene

22. 2-methylpropionyl-CoA:[acyl-carrier-protein] transferase (rxn05408_c), EC 2.3.1.0
   Isobutyryl-CoA + ACP <=> CoA + isobutyryl-ACP  (cytosol)
   Genes: TBhypo3838_CDS_802

23. 2-methylpropionyl-ACP:malonyl-[acyl-carrier-protein] C-acyltransferase (decarboxylating) (rxn05409_c), EC 2.3.1.0
   H+ + Malonyl-acyl-carrierprotein- + isobutyryl-ACP => 4-methyl-3-oxo-pentanoyl-ACP + ACP + CO2  (cytosol)
   Genes: TBhypo3838_CDS_801 and unknown gene

24. 13-methyl-tetra-decanoyl-ACP:[acyl-carrier-protein] transferase (rxn05453_c), EC 2.3.1.0
   CoA + 13-methyl-tetra-decanoyl-ACP <=> ACP + fa3coa  (cytosol)
   Genes: TBhypo3838_CDS_802

25. isopentadecanoyl-1-acylglycerol-3-phosphate O-acyltransferase (rxn10217_c), EC 2.3.1.51
   fa3coa + 1-isopentadecanoyl-sn-glycerol 3-phosphate => CoA + 1,2-diisopentadecanoyl-sn-glycerol 3-phosphate  (cytosol)
   Genes: TBhypo3838_CDS_488 or TBhypo3838_CDS_793

26. isopentadecanoyl-phosphatidate cytidylyltransferase (rxn10223_c), EC 2.7.7.41
   CTP + 1,2-diisopentadecanoyl-sn-glycerol 3-phosphate <=> PPi + CDP-1,2-diisopentadecanoylglycerol  (cytosol)
   Genes: TBhypo3838_CDS_673

27. isopentadecanoyl-CDPdiacylglycerol:sn-glycerol-3-phosphate 3-phosphatidyltransferase (rxn10262_c), EC 2.7.8.5
   CDP-1,2-diisopentadecanoylglycerol + Glycerol-3-phosphate <=> Diisopentadecanoylphosphatidylglycerophosphate + CMP  (cytosol)
   Genes: TBhypo3838_CDS_886 or TBhypo3838_CDS_649

28. 14-methyl-hexa-decanoyl-ACP:[acyl-carrier-protein] transferase (rxn05452_c), EC 2.3.1.0
   CoA + 14-methyl-hexa-decanoyl-ACP <=> ACP + fa12coa  (cytosol)
   Genes: TBhypo3838_CDS_802

29. anteisoheptadecanoyl-1-acylglycerol-3-phosphate O-acyltransferase (rxn10215_c), EC 2.3.1.51
   1-anteisoheptadecanoyl-sn-glycerol 3-phosphate + fa12coa => 1,2-dianteisoheptadecanoyl-sn-glycerol 3-phosphate + CoA  (cytosol)
   Genes: TBhypo3838_CDS_488 or TBhypo3838_CDS_793

30. anteisoheptadecanoyl-phosphatidate cytidylyltransferase (rxn10221_c), EC 2.7.7.41
   CTP + 1,2-dianteisoheptadecanoyl-sn-glycerol 3-phosphate <=> PPi + CDP-1,2-dianteisoheptadecanoylglycerol  (cytosol)
   Genes: TBhypo3838_CDS_673

31. anteisoheptadecanoyl-CDPdiacylglycerol:sn-glycerol-3-phosphate 3-phosphatidyltransferase (rxn10260_c), EC 2.7.8.5
   Glycerol-3-phosphate + CDP-1,2-dianteisoheptadecanoylglycerol <=> CMP + Dianteisoheptadecanoylphosphatidylglycerophosphate  (cytosol)
   Genes: TBhypo3838_CDS_886 or TBhypo3838_CDS_649

32. stearyl-ACP:[acyl-carrier-protein] transferase (rxn05459_c), EC 2.3.1.3
   Octodecanoyl-ACP + CoA <=> ACP + strcoa  (cytosol)
   Genes: TBhypo3838_CDS_802

33. stearoyl-1-acylglycerol-3-phosphate O-acyltransferase (rxn10213_c), EC 2.3.1.51
   strcoa + 1-octadecanoyl-sn-glycerol 3-phosphate => 1,2-dioctadecanoyl-sn-glycerol 3-phosphate + CoA  (cytosol)
   Genes: TBhypo3838_CDS_488 or TBhypo3838_CDS_793

34. CDP-diacylglycerol synthetase (n-C18:0) (rxn08311_c), EC 2.7.7.41
   CTP + 1,2-dioctadecanoyl-sn-glycerol 3-phosphate <=> PPi + CDP-1,2-dioctadecanoylglycerol  (cytosol)
   Genes: TBhypo3838_CDS_673

35. Phosphatidylglycerol synthase (n-C18:0) (rxn09113_c), EC 2.7.8.5
   CDP-1,2-dioctadecanoylglycerol + Glycerol-3-phosphate <=> CMP + Phosphatidylglycerophosphate dioctadecanoyl  (cytosol)
   Genes: TBhypo3838_CDS_886 or TBhypo3838_CDS_649

36. 3-methylbutanoyl-CoA:[acyl-carrier-protein] transferase (rxn05383_c), EC 2.3.1.0
   Isovaleryl-CoA + ACP <=> CoA + isovaleryl-ACP  (cytosol)
   Genes: TBhypo3838_CDS_802

37. 3-methylbutanoyl-ACP:malonyl-[acyl-carrier-protein] C-acyltransferase (decarboxylating) (rxn05384_c), EC 2.3.1.0
   isovaleryl-ACP + Malonyl-acyl-carrierprotein- + H+ => ACP + CO2 + 5-methyl-3-oxo-hexanoyl-ACP  (cytosol)
   Genes: TBhypo3838_CDS_801 and unknown gene

38. 14-methyl-pentadecanoyl-ACP:[acyl-carrier-protein] transferase (rxn05456_c), EC 2.3.1.0
   14-methyl-pentadecanoyl-ACP + CoA <=> fa6coa + ACP  (cytosol)
   Genes: TBhypo3838_CDS_802

39. isohexadecanoyl-1-acylglycerol-3-phosphate O-acyltransferase (rxn10219_c), EC 2.3.1.51
   fa6coa + 1-isohexadecanoyl-sn-glycerol 3-phosphate => CoA + 1,2-diisohexadecanoyl-sn-glycerol 3-phosphate  (cytosol)
   Genes: TBhypo3838_CDS_488 or TBhypo3838_CDS_793

40. isohexadecanoyl-phosphatidate cytidylyltransferase (rxn10225_c), EC 2.7.7.41
   CTP + 1,2-diisohexadecanoyl-sn-glycerol 3-phosphate <=> CDP-1,2-diisohexadecanoylglycerol + PPi  (cytosol)
   Genes: TBhypo3838_CDS_673

41. isohexadecanoyl-CDPdiacylglycerol:sn-glycerol-3-phosphate 3-phosphatidyltransferase (rxn10264_c), EC 2.7.8.5
   Glycerol-3-phosphate + CDP-1,2-diisohexadecanoylglycerol <=> CMP + Diisohexadecanoylphosphatidylglycerophosphate  (cytosol)
   Genes: TBhypo3838_CDS_886 or TBhypo3838_CDS_649

42. 12-methyl-tridecanoyl-ACP:[acyl-carrier-protein] transferase (rxn05455_c), EC 2.3.1.0
   12-methyl-tridecanoyl-ACP + CoA <=> fa1coa + ACP  (cytosol)
   Genes: TBhypo3838_CDS_802

43. isotetradecanoyl-1-acylglycerol-3-phosphate O-acyltransferase (rxn10216_c), EC 2.3.1.51
   fa1coa + 1-isotetradecanoyl-sn-glycerol 3-phosphate => 1,2-diisotetradecanoyl-sn-glycerol 3-phosphate + CoA  (cytosol)
   Genes: TBhypo3838_CDS_488 or TBhypo3838_CDS_793

44. isotetradecanoyl-phosphatidate cytidylyltransferase (rxn10222_c), EC 2.7.7.41
   CTP + 1,2-diisotetradecanoyl-sn-glycerol 3-phosphate <=> PPi + CDP-1,2-diisotetradecanoylglycerol  (cytosol)
   Genes: TBhypo3838_CDS_673

45. isotetradecanoyl-CDPdiacylglycerol:sn-glycerol-3-phosphate 3-phosphatidyltransferase (rxn10261_c), EC 2.7.8.5
   CDP-1,2-diisotetradecanoylglycerol + Glycerol-3-phosphate <=> Diisotetradecanoylphosphatidylglycerophosphate + CMP  (cytosol)
   Genes: TBhypo3838_CDS_886 or TBhypo3838_CDS_649

46. 12-methyl-tetra-decanoyl-ACP:[acyl-carrier-protein] transferase (rxn05451_c), EC 2.3.1.0
   12-methyl-tetra-decanoyl-ACP + CoA <=> fa4coa + ACP  (cytosol)
   Genes: TBhypo3838_CDS_802

47. anteisopentadecanoyl-1-acylglycerol-3-phosphate O-acyltransferase (rxn10218_c), EC 2.3.1.51
   fa4coa + 1-anteisopentadecanoyl-sn-glycerol 3-phosphate => 1,2-dianteisopentadecanoyl-sn-glycerol 3-phosphate + CoA  (cytosol)
   Genes: TBhypo3838_CDS_488 or TBhypo3838_CDS_793

48. anteisopentadecanoyl-phosphatidate cytidylyltransferase (rxn10224_c), EC 2.7.7.41
   CTP + 1,2-dianteisopentadecanoyl-sn-glycerol 3-phosphate <=> PPi + CDP-1,2-dianteisopentadecanoylglycerol  (cytosol)
   Genes: TBhypo3838_CDS_673

49. anteisopentadecanoyl-CDPdiacylglycerol:sn-glycerol-3-phosphate 3-phosphatidyltransferase (rxn10263_c), EC 2.7.8.5
   CDP-1,2-dianteisopentadecanoylglycerol + Glycerol-3-phosphate <=> CMP + Dianteisopentadecanoylphosphatidylglycerophosphate  (cytosol)
   Genes: TBhypo3838_CDS_886 or TBhypo3838_CDS_649

50. 2-methylbutanoyl-CoA:[acyl-carrier-protein] transferase (rxn05358_c), EC 2.3.1.0
   2-Methylbutyryl-CoA + ACP <=> 2-methylbutyryl-ACP + CoA  (cytosol)
   Genes: TBhypo3838_CDS_802

51. 4-methyl-3-oxo-hexanoyl-ACP:malonyl-[acyl-carrier-protein] C-acyltransferase (decarboxylating) (rxn05359_c), EC 2.3.1.0
   2-methylbutyryl-ACP + Malonyl-acyl-carrierprotein- + H+ => 4-methyl-3-oxo-hexanoyl-ACP + ACP + CO2  (cytosol)
   Genes: TBhypo3838_CDS_801 and unknown gene

52. tetradecanoyl-ACP:[acyl-carrier-protein] transferase (rxn05457_c)
   CoA + Myristoyl-ACP <=> ACP + Myristoyl-CoA  (cytosol)
   Genes: TBhypo3838_CDS_802

53. myristoyl-1-acylglycerol-3-phosphate O-acyltransferase (rxn10212_c), EC 2.3.1.51
   Myristoyl-CoA + 1-tetradecanoyl-sn-glycerol 3-phosphate => 1,2-ditetradecanoyl-sn-glycerol 3-phosphate + CoA  (cytosol)
   Genes: TBhypo3838_CDS_488 or TBhypo3838_CDS_793

54. CDP-diacylglycerol synthetase (n-C14:0) (rxn08307_c), EC 2.7.7.41
   CTP + 1,2-ditetradecanoyl-sn-glycerol 3-phosphate <=> PPi + CDP-1,2-ditetradecanoylglycerol  (cytosol)
   Genes: TBhypo3838_CDS_673

55. Phosphatidylglycerol synthase (n-C14:0) (rxn09109_c), EC 2.7.8.5
   CDP-1,2-ditetradecanoylglycerol + Glycerol-3-phosphate <=> Phosphatidylglycerophosphate ditetradecanoyl + CMP  (cytosol)
   Genes: TBhypo3838_CDS_886 or TBhypo3838_CDS_649

56. 15-methyl-hexa-decanoyl-ACP:[acyl-carrier-protein] transferase (rxn05454_c), EC 2.3.1.0
   CoA + 15-methyl-hexa-decanoyl-ACP <=> ACP + fa11coa  (cytosol)
   Genes: TBhypo3838_CDS_802

57. isoheptadecanoyl-1-acylglycerol-3-phosphate O-acyltransferase (rxn10214_c), EC 2.3.1.51
   fa11coa + 1-isoheptadecanoyl-sn-glycerol 3-phosphate => CoA + 1,2-diisoheptadecanoyl-sn-glycerol 3-phosphate  (cytosol)
   Genes: TBhypo3838_CDS_488 or TBhypo3838_CDS_793

58. isoheptadecanoyl-phosphatidate cytidylyltransferase (rxn10220_c), EC 2.7.7.41
   CTP + 1,2-diisoheptadecanoyl-sn-glycerol 3-phosphate <=> CDP-1,2-diisoheptadecanoylglycerol + PPi  (cytosol)
   Genes: TBhypo3838_CDS_673

59. isoheptadecanoyl-CDPdiacylglycerol:sn-glycerol-3-phosphate 3-phosphatidyltransferase (rxn10259_c), EC 2.7.8.5
   Glycerol-3-phosphate + CDP-1,2-diisoheptadecanoylglycerol <=> CMP + Diisoheptadecanoylphosphatidylglycerophosphate  (cytosol)
   Genes: TBhypo3838_CDS_886 or TBhypo3838_CDS_649

60. Peptidoglycan subunit synthesis (rxn10199_c)
   Undecaprenyl-diphospho-N-acetylmuramoyl--N-acetylglucosamine-L-ala-D-glu-meso-2-6-diaminopimeloyl-D-ala-D-ala + Peptidoglycan polymer (n-1 subunits) <=> Peptidoglycan polymer (n subunits) + Bactoprenyl diphosphate  (cytosol)
   Genes: TBhypo3838_CDS_916

61. NAD kinase (dTTP) (rxn10060_c), EC 2.7.1.23
   TTP + NAD <=> NADP + dTDP  (cytosol)
   Genes: TBhypo3838_CDS_761

62. cysteine synthase (Thiosulfate) (rxn05733_c), EC 2.5.1.47, 2.5.1.49
   trdrd + O-Acetyl-L-serine + H2S2O3 => Sulfite + L-Cysteine + Acetate + trdox  (cytosol)
   Genes: TBhypo3838_CDS_782

63. FACOAL150(ISO) (rxn05249_c), EC 6.2.1.3
   fa3 + H+ + CoA + ATP => AMP + PPi + fa3coa  (cytosol)
   Genes: TBhypo3838_CDS_485

64. Undecaprenyl-diphospho-N-acetylmuramoyl-(N-acetylglucosamine)- (rxn03409_c), EC 6.3.1.2
   Undecaprenyl-diphospho-N-acetylmuramoyl--N-acetylglucosamine-L-ala-D-glu-meso-2-6-diaminopimeloyl-D-ala-D-ala + ATP + NH3 => Undecaprenyl-diphospho-N-acetylmuramoyl-(N-acetylglucosamine)-L-alanyl-D-glutaminyl-meso-2,6-diaminopimeloyl-D-alanyl-D-alanine + H+ + Phosphate + ADP  (cytosol)
   Genes: TBhypo3838_CDS_796

65. 9-methyl-decanoyl-ACP:malonyl-[acyl-carrier-protein] C-acyltransferase (decarboxylating) (rxn05396_c), EC 2.3.1.0
   9-methyl-decanoyl-ACP + Malonyl-acyl-carrierprotein- + H+ => 11-methyl-3-oxo-dodecanoyl-ACP + ACP + CO2  (cytosol)
   Genes: TBhypo3838_CDS_801 and unknown gene

66. 4-methyl-hexanoyl-ACP:malonyl-[acyl-carrier-protein] C-acyltransferase (decarboxylating) (rxn05363_c), EC 2.3.1.0
   Malonyl-acyl-carrierprotein- + 4-methyl-hexanoyl-ACP + H+ => 6-methyl-3-oxo-octanoyl-ACP + ACP + CO2  (cytosol)
   Genes: TBhypo3838_CDS_801 and unknown gene

67. 6-methyl-octanoyl-ACP:malonyl-[acyl-carrier-protein] C-acyltransferase (decarboxylating) (rxn05367_c), EC 2.3.1.0
   6-methyl-octanoyl-ACP + Malonyl-acyl-carrierprotein- + H+ => ACP + CO2 + 8-methyl-3-oxo-decanoyl-ACP  (cytosol)
   Genes: TBhypo3838_CDS_801 and unknown gene

68. 1-octadec-7-enoyl-sn-glycerol 3-phosphate O-acyltransferase (n-C18:1) (rxn08089_c), EC 2.3.1.51
   1-octadec-11-enoyl-sn-glycerol 3-phosphate + Octadecenoyl-ACP => 1,2-dioctadec-11-enoyl-sn-glycerol 3-phosphate + ACP  (cytosol)
   Genes: TBhypo3838_CDS_488 or TBhypo3838_CDS_793

69. CDP-diacylglycerol synthetase (n-C18:1) (rxn08312_c), EC 2.7.7.41
   CTP + 1,2-dioctadec-11-enoyl-sn-glycerol 3-phosphate <=> CDP-1,2-dioctadec-11-enoylglycerol + PPi  (cytosol)
   Genes: TBhypo3838_CDS_673

70. Phosphatidylglycerol synthase (n-C18:1) (rxn09114_c), EC 2.7.8.5
   Glycerol-3-phosphate + CDP-1,2-dioctadec-11-enoylglycerol <=> CMP + Phosphatidylglycerophosphate dioctadec-11-enoyl  (cytosol)
   Genes: TBhypo3838_CDS_886 or TBhypo3838_CDS_649

71. 6-methyl-heptanoyl-ACP:malonyl-[acyl-carrier-protein] C-acyltransferase (decarboxylating) (rxn05417_c), EC 2.3.1.0
   6-methyl-heptanoyl-ACP + Malonyl-acyl-carrierprotein- + H+ => ACP + 8-methyl-3-oxo-nonanoyl-ACP + CO2  (cytosol)
   Genes: TBhypo3838_CDS_801 and unknown gene

72. succinate dehyrdogenase (rxn10126_c)
   FADH2 + Ubiquinone-8 => FAD + Ubiquinol-8  (cytosol)
   Genes: TBhypo3838_CDS_684 and TBhypo3838_CDS_685

73. 1-tetradecanoyl-sn-glycerol 3-phosphate O-acyltransferase (n-C12:0) (rxn08083_c), EC 2.3.1.51
   Dodecanoyl-ACP + 1-dodecanoyl-sn-glycerol 3-phosphate => ACP + 1,2-didodecanoyl-sn-glycerol 3-phosphate  (cytosol)
   Genes: TBhypo3838_CDS_488 or TBhypo3838_CDS_793

74. CDP-diacylglycerol synthetase (n-C12:0) (rxn08306_c), EC 2.7.7.41
   CTP + 1,2-didodecanoyl-sn-glycerol 3-phosphate <=> PPi + CDP-1,2-didodecanoylglycerol  (cytosol)
   Genes: TBhypo3838_CDS_673

75. Phosphatidylglycerol synthase (n-C12:0) (rxn09108_c), EC 2.7.8.5
   CDP-1,2-didodecanoylglycerol + Glycerol-3-phosphate <=> CMP + Phosphatidylglycerophosphate didodecanoyl  (cytosol)
   Genes: TBhypo3838_CDS_886 or TBhypo3838_CDS_649

76. 8-methyl-nonanoyl-ACP:malonyl-[acyl-carrier-protein] C-acyltransferase (decarboxylating) (rxn05421_c), EC 2.3.1.0
   8-methyl-nonanoyl-ACP + Malonyl-acyl-carrierprotein- + H+ => ACP + 10-methyl-3-oxo-undecanoyl-ACP + CO2  (cytosol)
   Genes: TBhypo3838_CDS_801 and unknown gene

77. 7-methyl-octanoyl-ACP:malonyl-[acyl-carrier-protein] C-acyltransferase (decarboxylating) (rxn05392_c), EC 2.3.1.0
   7-methyl-octanoyl-ACP + Malonyl-acyl-carrierprotein- + H+ => 9-methyl-3-oxo-decanoyl-ACP + ACP + CO2  (cytosol)
   Genes: TBhypo3838_CDS_801 and unknown gene

78. palmitoyl-1-acylglycerol-3-phosphate O-acyltransferase (rxn10211_c), EC 2.3.1.51
   Palmitoyl-CoA + 1-hexadecanoyl-sn-glycerol 3-phosphate => 1,2-dihexadecanoyl-sn-glycerol 3-phosphate + CoA  (cytosol)
   Genes: TBhypo3838_CDS_488 or TBhypo3838_CDS_793

79. CDP-diacylglycerol synthetase (n-C16:0) (rxn08309_c), EC 2.7.7.41
   CTP + 1,2-dihexadecanoyl-sn-glycerol 3-phosphate <=> PPi + CDP-1,2-dihexadecanoylglycerol  (cytosol)
   Genes: TBhypo3838_CDS_673

80. Phosphatidylglycerol synthase (n-C16:0) (rxn09111_c), EC 2.7.8.5
   CDP-1,2-dihexadecanoylglycerol + Glycerol-3-phosphate <=> CMP + Phosphatidylglycerophosphate dihexadecanoyl  (cytosol)
   Genes: TBhypo3838_CDS_886 or TBhypo3838_CDS_649

81. FACOAL160(ISO) (rxn05250_c), EC 6.2.1.3
   ATP + fa6 + H+ + CoA => AMP + PPi + fa6coa  (cytosol)
   Genes: TBhypo3838_CDS_485

82. hydrogen peroxide reductase (thioredoxin) (rxn09296_c), EC 1.11.1.-
   trdrd + H2O2 => trdox + 2 H2O  (cytosol)
   Genes: TBhypo3838_CDS_844

83. 1-hexadecanoyl-sn-glycerol 3-phosphate O-acyltransferase (n-C16:0) (rxn08086_c), EC 2.3.1.51
   1-hexadecanoyl-sn-glycerol 3-phosphate + Palmitoyl-ACP => ACP + 1,2-dihexadecanoyl-sn-glycerol 3-phosphate  (cytosol)
   Genes: TBhypo3838_CDS_488 or TBhypo3838_CDS_793

84. FACOAL170(ISO) (rxn05252_c), EC 6.2.1.3
   ATP + fa11 + H+ + CoA => fa11coa + AMP + PPi  (cytosol)
   Genes: TBhypo3838_CDS_485

85. citrate hydro-lyase (rxn00973_c), EC 4.2.1.3
   Citrate <=> Isocitrate  (cytosol)
   Genes: unknown genes and TBhypo3838_CDS_477

86. beta-glucosidase (methyl-alpha-D-glucoside) (rxn09978_c), EC 3.2.1.21
   H2O + alpha-Methyl-D-glucoside <=> D-Glucose + Methanol  (cytosol)
   Genes: TBhypo3838_CDS_535

87. xylose isomerase (rxn00223_c), EC 5.3.1.5
   D-Glucose <=> D-Fructose  (cytosol)
   Genes: TBhypo3838_CDS_543

88. beta-glucosidase (rxn09979_c), EC 3.2.1.21
   beta-Methylglucoside + H2O <=> D-Glucose + Methanol  (cytosol)
   Genes: TBhypo3838_CDS_535

89. 4-methyl-pentanoyl-ACP:malonyl-[acyl-carrier-protein] C-acyltransferase (decarboxylating) (rxn05413_c), EC 2.3.1.0
   4-methyl-pentanoyl-ACP + Malonyl-acyl-carrierprotein- + H+ => 6-methyl-3-oxo-heptanoyl-ACP + ACP + CO2  (cytosol)
   Genes: TBhypo3838_CDS_801 and unknown gene

90. FACOAL140(ISO) (rxn05247_c), EC 6.2.1.3
   fa1 + H+ + CoA + ATP => PPi + AMP + fa1coa  (cytosol)
   Genes: TBhypo3838_CDS_485

91. MECDPDH (rxn05293_c)
   NADH + 2-C-methyl-D-erythritol2-4-cyclodiphosphate + H+ => 1-Hydroxy-2-methyl-2-butenyl 4-diphosphate + H2O + NAD  (cytosol)
   Genes: TBhypo3838_CDS_677

92. FACOAL150(anteiso) (rxn05248_c), EC 6.2.1.3
   fa4 + H+ + CoA + ATP => fa4coa + AMP + PPi  (cytosol)
   Genes: TBhypo3838_CDS_485

93. 1-hexadec-7-enoyl-sn-glycerol 3-phosphate O-acyltransferase (n-C16:1) (rxn08087_c), EC 2.3.1.51
   Hexadecenoyl-ACP + 1-hexadec-9-enoyl-sn-glycerol 3-phosphate => ACP + 1,2-dihexadec-9-enoyl-sn-glycerol 3-phosphate  (cytosol)
   Genes: TBhypo3838_CDS_488 or TBhypo3838_CDS_793

94. CDP-diacylglycerol synthetase (n-C16:1) (rxn08310_c), EC 2.7.7.41
   CTP + 1,2-dihexadec-9-enoyl-sn-glycerol 3-phosphate <=> PPi + CDP-1,2-dihexadec-9-enoylglycerol  (cytosol)
   Genes: TBhypo3838_CDS_673

95. Phosphatidylglycerol synthase (n-C16:1) (rxn09112_c), EC 2.7.8.5
   CDP-1,2-dihexadec-9-enoylglycerol + Glycerol-3-phosphate <=> CMP + Phosphatidylglycerophosphate dihexadec-9-enoyl  (cytosol)
   Genes: TBhypo3838_CDS_886 or TBhypo3838_CDS_649

96. 5-methyl-hexanoyl-ACP:malonyl-[acyl-carrier-protein] C-acyltransferase (decarboxylating) (rxn05388_c), EC 2.3.1.0
   5-methyl-hexanoyl-ACP + Malonyl-acyl-carrierprotein- + H+ => 7-methyl-3-oxo-octanoyl-ACP + ACP + CO2  (cytosol)
   Genes: TBhypo3838_CDS_801 and unknown gene

97. 12-methyl-tridecanoyl-ACP:malonyl-[acyl-carrier-protein] C-acyltransferase (decarboxylating) (rxn05429_c), EC 2.3.1.0
   12-methyl-tridecanoyl-ACP + H+ + Malonyl-acyl-carrierprotein- => ACP + CO2 + 14-methyl-3-oxo-pentadecanoyl-ACP  (cytosol)
   Genes: TBhypo3838_CDS_801 and unknown gene

98. 1L-myo-Inositol-1-phosphate lyase (isomerizing) (rxn00609_c)
   Inositol 1-phosphate <=> D-glucose-6-phosphate  (cytosol)
   Genes: TBhypo3838_CDS_492

99. D-Glucose-6-phosphate ketol-isomerase (rxn00558_c), EC 5.3.1.9
   D-glucose-6-phosphate <=> D-fructose-6-phosphate  (cytosol)
   Genes: TBhypo3838_CDS_972

100. FACOAL170(anteiso) (rxn05251_c), EC 6.2.1.3
   ATP + CoA + H+ + fa12 => fa12coa + PPi + AMP  (cytosol)
   Genes: TBhypo3838_CDS_485

101. 8-methyl-decanoyl-ACP:malonyl-[acyl-carrier-protein] C-acyltransferase (decarboxylating) (rxn05371_c), EC 2.3.1.0
   8-methyl-decanoyl-ACP + Malonyl-acyl-carrierprotein- + H+ => ACP + 10-methyl-3-oxo-dodecanoyl-ACP + CO2  (cytosol)
   Genes: TBhypo3838_CDS_801 and unknown gene

102. 11-methyl-dodecanoyl-ACP:malonyl-[acyl-carrier-protein] C-acyltransferase (decarboxylating) (rxn05400_c), EC 2.3.1.0
   H+ + 11-methyl-dodecanoyl-ACP + Malonyl-acyl-carrierprotein- => ACP + 13-methyl-3-oxo-tetra-decanoyl-ACP + CO2  (cytosol)
   Genes: TBhypo3838_CDS_801 and unknown gene

103. 1-octadecanoyl-sn-glycerol 3-phosphate O-acyltransferase (n-C18:0) (rxn08088_c), EC 2.3.1.51
   Octadecanoyl-ACP + 1-octadecanoyl-sn-glycerol 3-phosphate => ACP + 1,2-dioctadecanoyl-sn-glycerol 3-phosphate  (cytosol)
   Genes: TBhypo3838_CDS_488 or TBhypo3838_CDS_793

104. 10-methyl-undecanoyl-ACP:malonyl-[acyl-carrier-protein] C-acyltransferase (decarboxylating) (rxn05425_c), EC 2.3.1.0
   10-methyl-undecanoyl-ACP + Malonyl-acyl-carrierprotein- + H+ => ACP + 12-methyl-3-oxo-tridecanoyl-ACP + CO2  (cytosol)
   Genes: TBhypo3838_CDS_801 and unknown gene

105. Undecaprenyl-diphospho-N-acetylmuramoyl-(N-acetylglucosamine)- (rxn03406_c), EC 6.3.1.2
   Undecaprenyl-diphospho-N-acetylmuramoyl-(N-acetylglucosamine)-L-alanyl-D-glutamyl-L-lysyl-D-alanyl-D-alanine + ATP + NH3 => Undecaprenyl-diphospho-N-acetylmuramoyl-(N-acetylglucosamine)-L-alanyl-D-glutaminyl-L-lysyl-D-alanyl-D-alanine + H+ + Phosphate + ADP  (cytosol)
   Genes: TBhypo3838_CDS_796

106. aldehyde dehydrogenase (aminoacetaldehyde, NAD) (rxn05735_c)
   Aminoacetaldehyde + NAD + H2O => NADH + Glycine + 2 H+  (cytosol)
   Genes: TBhypo3838_CDS_909

107. aminopeptidase (rxn12638_c)
   H2O + gly-pro-L => H+ + L-Proline + Glycine  (cytosol)
   Genes: TBhypo3838_CDS_741

108. aminopeptidase (rxn12643_c), EC 3.4.13.18
   H2O + Ala-Leu => L-Leucine + L-Alanine  (cytosol)
   Genes: TBhypo3838_CDS_741

109. 1-tetradec-7-enoyl-sn-glycerol 3-phosphate O-acyltransferase (n-C14:1) (rxn08085_c), EC 2.3.1.51
   Tetradecenoyl-ACP + 1-tetradec-7-enoyl-sn-glycerol 3-phosphate => 1,2-ditetradec-7-enoyl-sn-glycerol 3-phosphate + ACP  (cytosol)
   Genes: TBhypo3838_CDS_488 or TBhypo3838_CDS_793

110. CDP-diacylglycerol synthetase (n-C14:1) (rxn08308_c), EC 2.7.7.41
   CTP + 1,2-ditetradec-7-enoyl-sn-glycerol 3-phosphate <=> PPi + CDP-1,2-ditetradec-7-enoylglycerol  (cytosol)
   Genes: TBhypo3838_CDS_673

111. Phosphatidylglycerol synthase (n-C14:1) (rxn09110_c), EC 2.7.8.5
   CDP-1,2-ditetradec-7-enoylglycerol + Glycerol-3-phosphate <=> CMP + Phosphatidylglycerophosphate ditetradec-7-enoyl  (cytosol)
   Genes: TBhypo3838_CDS_886 or TBhypo3838_CDS_649

112. fatty-acid--CoA ligase (octadecenoate) (rxn09448_c)
   ATP + CoA + H+ + octadecenoate => PPi + AMP + Octadecenoyl-CoA  (cytosol)
   Genes: TBhypo3838_CDS_485

113. 13-methyl-tetra-decanoyl-ACP:malonyl-[acyl-carrier-protein] C-acyltransferase (decarboxylating) (rxn05404_c), EC 2.3.1.0
   13-methyl-tetra-decanoyl-ACP + Malonyl-acyl-carrierprotein- + H+ => 15-methyl-3-oxo-hexa-decanoyl-ACP + ACP + CO2  (cytosol)
   Genes: TBhypo3838_CDS_801 and unknown gene

114. 10-methyl-dodecanoyl-ACP:malonyl-[acyl-carrier-protein] C-acyltransferase (decarboxylating) (rxn05375_c), EC 2.3.1.0
   10-methyl-dodecanoyl-ACP + Malonyl-acyl-carrierprotein- + H+ => ACP + CO2 + 12-methyl-3-oxo-tetra-decanoyl-ACP  (cytosol)
   Genes: TBhypo3838_CDS_801 and unknown gene

115. 1-tetradecanoyl-sn-glycerol 3-phosphate O-acyltransferase (n-C14:0) (rxn08084_c), EC 2.3.1.51
   Myristoyl-ACP + 1-tetradecanoyl-sn-glycerol 3-phosphate => 1,2-ditetradecanoyl-sn-glycerol 3-phosphate + ACP  (cytosol)
   Genes: TBhypo3838_CDS_488 or TBhypo3838_CDS_793

116. 12-methyl-tetra-decanoyl-ACP:malonyl-[acyl-carrier-protein] C-acyltransferase (decarboxylating) (rxn05379_c), EC 2.3.1.0
   H+ + Malonyl-acyl-carrierprotein- + 12-methyl-tetra-decanoyl-ACP => ACP + 14-methyl-3-oxo-hexa-decanoyl-ACP + CO2  (cytosol)
   Genes: TBhypo3838_CDS_801 and unknown gene

117. fatty-acid--CoA ligase (hexadecenoate), peroxisomal (rxn09450_c)
   CoA + H+ + hexadecenoate + ATP => Hexadecenoyl-CoA + AMP + PPi  (cytosol)
   Genes: TBhypo3838_CDS_485

118. Ferrocytochrome-c:oxygen oxidoreductase (rxn00058_c), EC 1.7.2.1, 1.9.3.1
   4 Cytochrome c2+ + O2 + 4 H+ <=> 4 Cytochrome c3+ + 2 H2O  (cytosol)
   Genes: TBhypo3838_CDS_638 or TBhypo3838_CDS_639

119. O-Succinylbenzoyl-CoA 1,4-dihydroxy-2-naphthoate-lyase (rxn02898_c), EC 4.1.3.36
   Succinylbenzoyl-CoA => CoA + 1-4-Dihydroxy-2-naphthoate  (cytosol)
   Genes: TBhypo3838_CDS_580

120. fumarate reductase (rxn08527_c), EC 1.3.99.1
   Fumarate + Menaquinol 8 <=> Menaquinone 8 + Succinate  (cytosol)
   Genes: (TBhypo3838_CDS_684 and TBhypo3838_CDS_685) or TBhypo3838_CDS_685

121. fumarate reductase (rxn08528_c), EC 1.3.99.1
   Fumarate + 2-Demethylmenaquinol 8 <=> 2-Demethylmenaquinone 8 + Succinate  (cytosol)
   Genes: (TBhypo3838_CDS_684 and TBhypo3838_CDS_685) or TBhypo3838_CDS_685

122. NADH dehydrogenase (demethylmenaquinone-8 & 0 protons) (rxn08976_c), EC 1.6.5.2, 1.6.5.3
   NADH + H+ + 2-Demethylmenaquinone 8 => 2-Demethylmenaquinol 8 + NAD  (cytosol)
   Genes: TBhypo3838_CDS_620

123. NADH dehydrogenase (menaquinone-8 & 0 protons) (rxn08971_c), EC 1.6.5.3
   NADH + H+ + Menaquinone 8 => Menaquinol 8 + NAD  (cytosol)
   Genes: TBhypo3838_CDS_620

124. dihydroorotic acid (menaquinone-8) (rxn08336_c), EC 1.3.3.1
   S-Dihydroorotate + Menaquinone 8 => Orotate + Menaquinol 8  (cytosol)
   Genes: TBhypo3838_CDS_902 and TBhypo3838_CDS_903

125. Acetyl-CoA:carbon-dioxide ligase (ADP-forming) (rxn06673_c), EC 6.4.1.2
   Acetyl-CoA + Carboxybiotin-carboxyl-carrier protein => Malonyl-CoA + Holo-[carboxylase]  (cytosol)
   Genes: TBhypo3838_CDS_550 and TBhypo3838_CDS_550

126. biotin-carboxyl-carrier-protein:carbon-dioxide ligase (ADP-forming) (rxn06672_c), EC 6.3.4.14
   ATP + H2CO3 + Holo-[carboxylase] <=> Carboxybiotin-carboxyl-carrier protein + H+ + Phosphate + ADP  (cytosol)
   Genes: TBhypo3838_CDS_553 and TBhypo3838_CDS_553 and unknown genes

Genes: TBhypo3838_CDS_488, TBhypo3838_CDS_793, TBhypo3838_CDS_741, TBhypo3838_CDS_684, TBhypo3838_CDS_685, TBhypo3838_CDS_802, TBhypo3838_CDS_909, TBhypo3838_CDS_547, TBhypo3838_CDS_548, TBhypo3838_CDS_673, TBhypo3838_CDS_886, TBhypo3838_CDS_649, TBhypo3838_CDS_801, TBhypo3838_CDS_916, TBhypo3838_CDS_972, TBhypo3838_CDS_761, TBhypo3838_CDS_528, TBhypo3838_CDS_806, TBhypo3838_CDS_782, TBhypo3838_CDS_485, TBhypo3838_CDS_796, TBhypo3838_CDS_844, TBhypo3838_CDS_477, TBhypo3838_CDS_620, TBhypo3838_CDS_535, TBhypo3838_CDS_543, TBhypo3838_CDS_550, TBhypo3838_CDS_677, TBhypo3838_CDS_492, TBhypo3838_CDS_553, TBhypo3838_CDS_638, TBhypo3838_CDS_639, TBhypo3838_CDS_902, TBhypo3838_CDS_903, TBhypo3838_CDS_580, TBhypo3838_CDS_862